Organism: Saccharomyces cerevisiae S288C
Source: YMDB

Reactions of these enzymes among the pathway's metabolites
1. PA(15:0/15:1(9Z)) + Hydrogen Ion + Cytidine triphosphate => Pyrophosphate + CDP-DG(15:0/15:1(9Z)); enzyme: Phosphatidate cytidylyltransferase (CDS1), Phosphatidate cytidylyltransferase, mitochondrial (TAM41)
2. CDP-DG(15:0/15:1(9Z)) + Glycerol 3-phosphate => PGP(15:0/15:1(9Z)) + Hydrogen Ion + Cytidine monophosphate; enzyme: CDP-diacylglycerol--glycerol-3-phosphate 3-phosphatidyltransferase (PGS1)
3. PGP(15:0/15:1(9Z)) + Water => Phosphate + PG(15:0/15:1(9Z)); enzyme: Phosphatidylglycerophosphatase GEP4, mitochondrial (GEP4)
4. PG(15:0/15:1(9Z)) + CDP-DG(16:0/16:0) => Cytidine monophosphate + Hydrogen Ion + CL(15:0/15:1(9Z)/18:1(11Z)/22:1(11Z)); enzyme: Cardiolipin synthase (CRD1)
5. CL(15:0/15:1(9Z)/18:1(11Z)/22:1(11Z)) => 1-MLCL(0:0/16:0/16:0/16:0); enzyme: Cld1p (N1P9W4)
6. 2-MLCL(16:0/16:0/16:0/0:0) => CL(15:0/15:1(9Z)/18:1(11Z)/22:1(11Z)); enzyme: Taz1p (N1NWI7)

Proteins
Probable 1-acyl-sn-glycerol-3-phosphate acyltransferase (SLC1, YDL052C, P33333); Glycerol-3-phosphate O-acyltransferase 1 (GPT1, YBL011W, P32784); Glycerol-3-phosphate O-acyltransferase 2 (GPT2, YKR067W, P36148); Lysophospholipid acyltransferase (ALE1, YOR175C, Q08548); CDP-diacylglycerol--glycerol-3-phosphate 3-phosphatidyltransferase (PGS1, YCL004W, P25578); Phosphatidate cytidylyltransferase (CDS1, YBR029C, P38221); Cardiolipin synthase (CRD1, YDL142C, Q07560); Lipase 5 (TGL5, YOR081C, Q12043); Lipase 4 (TGL4, YKR089C, P36165); Phosphatidylglycerophosphatase GEP4, mitochondrial (GEP4, YHR100C, P38812); Taz1p (N1NWI7); Cld1p (N1P9W4); Mitochondrial distribution and morphology protein 35 (MDM35, YKL053C-A, O60200); Mitochondrial distribution and morphology protein 10 (MDM10, YAL010C, P18409); Maintenance of mitochondrial morphology protein 1 (MMM1, YLL006W, P41800); Mitochondrial distribution and morphology protein 34 (MDM34, YGL219C, P53083); Phosphatidate cytidylyltransferase, mitochondrial (TAM41, YGR046W, P53230); Protein UPS1, mitochondrial (UPS1, YLR193C, Q05776); Lysophosphatidic acid:oleoyl-CoA acyltransferase 1 (LOA1, YPR139C, Q06508); Mitochondrial distribution and morphology protein 12 (MDM12, YOL009C, Q92328)

Metabolites
Coenzyme A; Glycerol 3-phosphate; Pyrophosphate; LPA(16:0/0:0); Cytidine triphosphate; Palmityl-CoA; Dihydroxyacetone phosphate; Cytidine monophosphate; NADPH; NADP; hexadec-2-enoyl-CoA; palmitoyl-CoA; hydron; water; phosphate; PA(16:0/16:1(9Z)); CL(15:0/15:1(9Z)/18:1(11Z)/22:1(11Z)); 1-MLCL(0:0/16:0/16:0/16:0); 2-MLCL(16:0/16:0/16:0/0:0); CDP-DG(15:0/15:1(9Z)); CDP-DG(16:0/16:0); PA(15:0/15:1(9Z)); PGP(15:0/15:1(9Z)); PG(15:0/15:1(9Z)); Glycerone phosphate

Pathway: Cardiolipin Biosynthesis CL(15:0/15:1(9Z)/18:1(11Z)/22:1(11Z)) (PW011705)